# Cardiolipin Biosynthesis CL(i-12:0/i-18:0/i-17:0/a-21:0)[rac] (SMP0462261)

Organism: Homo sapiens
Category: Metabolite Pathway / Metabolic

## Summary
Cardiolipin (CL) is an important component of the inner mitochondrial membrane where it constitutes about 20% of the total lipid composition. It is essential for the optimal function of numerous enzymes that are involved in mitochondrial energy metabolism (Wikipedia). Cardiolipin biosynthesis occurs mainly in the mitochondria, but there also exists an alternative synthesis route for CDP-diacylglycerol that takes place in the endoplasmic reticulum. This second route may supplement this pathway. All membrane-localized enzymes are coloured dark green in the image. First, dihydroxyacetone phosphate (or glycerone phosphate) from glycolysis is used by the cytosolic enzyme glycerol-3-phosphate dehydrogenase [NAD(+)] to synthesize sn-glycerol 3-phosphate. Second, the mitochondrial outer membrane enzyme glycerol-3-phosphate acyltransferase esterifies an acyl-group to the sn-1 position of sn-glycerol 3-phosphate to form 1-acyl-sn-glycerol 3-phosphate (lysophosphatidic acid or LPA). Third, the enzyme 1-acyl-sn-glycerol-3-phosphate acyltransferase converts LPA into phosphatidic acid (PA or 1,2-diacyl-sn-glycerol 3-phosphate) by esterifying an acyl-group to the sn-2 position of the glycerol backbone. PA is then transferred to the inner mitochondrial membrane to continue cardiolipin synthesis. Fourth, magnesium-dependent phosphatidate cytidylyltransferase catalyzes the conversion of PA into CDP-diacylglycerol. Fifth, CDP-diacylglycerol--glycerol-3-phosphate 3-phosphatidyltransferase synthesizes phosphatidylglycerophosphate (PGP). Sixth, phosphatidylglycerophosphatase and protein-tyrosine phosphatase dephosphorylates PGP to form phosphatidylglycerol (PG). Last, cardiolipin synthase catalyzes the synthesis of cardiolipin by transferring a phosphatidyl group from a second CDP-diacylglycerol to PG. It requires a divalent metal cation cofactor.

## Proteins
Glycerol-3-phosphate dehydrogenase [NAD(+)], cytoplasmic (GPD1, P21695); 1-Acyl-sn-glycerol-3-phosphate acyltransferase epsilon (AGPAT5, Q9NUQ2); Phosphatidate cytidylyltransferase 2 (CDS2, O95674); CDP-diacylglycerol--glycerol-3-phosphate 3-phosphatidyltransferase, mitochondrial (PGS1, Q32NB8); Phosphatidylglycerophosphatase and protein-tyrosine phosphatase 1 (PTPMT1, Q8WUK0); Cardiolipin synthase (CRLS1, Q9UJA2); Glycerol-3-phosphate acyltransferase

## Genes in the diagram
GPAM

## Metabolites
CDP-DG(i-12:0/i-18:0); CDP-DG(i-17:0/a-21:0); Coenzyme A; Cytidine monophosphate; Cytidine triphosphate; Dihydroxyacetone phosphate; Glycerol 3-phosphate; Hydrogen Ion; Isododecanoyl-CoA; Isooctadecanoyl-CoA; LysoPA(i-12:0/0:0); NAD; NADH; PA(i-12:0/i-18:0); PG(16:0/16:0); PGP(i-12:0/i-18:0); Phosphate; Pyrophosphate; Water

## Reactions among these elements
1. Dihydroxyacetone phosphate + NADH => Glycerol 3-phosphate + NAD; catalyst: Glycerol-3-phosphate dehydrogenase [NAD(+)], cytoplasmic (GPD1)
2. Isododecanoyl-CoA + Glycerol 3-phosphate => Coenzyme A + LysoPA(i-12:0/0:0); catalyst: Glycerol-3-phosphate acyltransferase (GPAM)
3. LysoPA(i-12:0/0:0) + Isooctadecanoyl-CoA => PA(i-12:0/i-18:0) + Coenzyme A; catalyst: 1-Acyl-sn-glycerol-3-phosphate acyltransferase epsilon (AGPAT5)
4. Cytidine triphosphate + PA(i-12:0/i-18:0) => Pyrophosphate + CDP-DG(i-12:0/i-18:0); catalyst: Phosphatidate cytidylyltransferase 2 (CDS2)
5. CDP-DG(i-12:0/i-18:0) + Glycerol 3-phosphate => PGP(i-12:0/i-18:0) + Cytidine monophosphate; catalyst: CDP-diacylglycerol--glycerol-3-phosphate 3-phosphatidyltransferase, mitochondrial (PGS1)

## References
PMID 16678169, PMID 21173190, PMID 22409430, PMID 16460752, PMID 24549054, PMID 7772607, PMID 14702039, PMID 17974005